Gut microbiome atlas model msp_1234: Vitamin B6 metabolism
Organism: Parvimonas micra (metagenomic species pangenome msp_1234)
4 reactions.
The model file names no subsystems; reactions are grouped by the subsystem or pathway that their identifiers have in BiGG, VMH, KEGG or MetaCyc, so a group may be only a fragment of its pathway.

reaction | equation | compartment | EC | gene rule | PMID
ATP:pyridoxal 5'-phosphotransferase | ATP + Pyridoxal → ADP + Pyridoxal phosphate | cytosol | 2.7.1.35 | - | -
ATP:pyridoxal 5'-phosphotransferase | ATP + Pyridoxol → ADP + Pyridoxine phosphate | cytosol | 2.7.1.35 | - | -
ATP:pyridoxal 5'-phosphotransferase | ATP + PM → ADP + Pyridoxamine phosphate | cytosol | 2.7.1.35 | - | -
O-Phospho-4-hydroxy-L-threonine:2-oxoglutarate aminotransferase | 2-Oxoglutarate + 4-(Phosphonooxy)-threonine ⇌ L-Glutamate + 2-Oxo-3-hydroxy-4-phosphobutanoate | cytosol | 2.6.1.52 | - | -